# De Novo Triacylglycerol Biosynthesis TG(20:0/8:0/15:0) (SMP0026192, PW027067)

Organism: Homo sapiens
Category: Metabolite Pathway / Metabolic

## Summary
A triglyceride (TG, triacylglycerol, TAG, or triacylglyceride) is an ester derived from glycerol and three fatty acids. Triglycerides are the main constituents of body fat in humans and other animals, as well as vegetable fat. They are also present in the blood to enable the bidirectional transference of adipose fat and blood glucose from the liver, and are a major component of human skin oils. (Wikipedia) De novo biosynthesis of triglycerides is also known as the phosphatidic acid pathway, and it is mainly associated with the liver and adipose tissue. All membrane-localized enzymes are coloured dark green in the image. First, dihydroxyacetone phosphate (or glycerone phosphate) from glycolysis is used by the cytosolic enzyme glycerol-3-phosphate dehydrogenase [NAD(+)] to synthesize sn-glycerol 3-phosphate. Second, the mitochondrial outer membrane enzyme glycerol-3-phosphate acyltransferase esterifies an acyl-group to the sn-1 position of sn-glycerol 3-phosphate to form 1-acyl-sn-glycerol 3-phosphate (lysophosphatidic acid or LPA). The next three steps are localized to the endoplasmic reticulum membrane. The enzyme 1-acyl-sn-glycerol-3-phosphate acyltransferase converts LPA into phosphatidic acid (1,2-diacyl-sn-glycerol 3-phosphate) by esterifying an acyl-group to the sn-2 position of the glycerol backbone. Next, magnesium-dependent phosphatidate phosphatase catalyzes the conversion of phosphatidic acid into diacylglycerol. Last, the enzyme diacylglycerol O-acyltransferase synthesizes triacylglycerol from diacylglycerol and a fatty acyl-CoA.

## Proteins
Glycerol-3-phosphate acyltransferase 1, mitochondrial (GPAM, Q9HCL2); Glycerol-3-phosphate dehydrogenase [NAD(+)], cytoplasmic (GPD1, P21695); 1-acyl-sn-glycerol-3-phosphate acyltransferase alpha (AGPAT1, Q99943); Diacylglycerol O-acyltransferase 1 (DGAT1, O75907); Phosphatidate phosphatase LPIN1 (LPIN1, Q14693)

## Metabolites
Coenzyme A; DG(20:0/8:0/0:0); Dihydroxyacetone phosphate; Eicosanoyl-CoA; Glycerol 3-phosphate; Hydrogen Ion; LPA(20:0/0:0); NAD; NADH; Octanoyl-CoA; PA(20:0/8:0); Pentadecanoyl-CoA; Phosphate; TG(20:0/8:0/15:0); Water

## Reactions
1. NADH + Dihydroxyacetone phosphate + Hydrogen Ion => NAD + Glycerol 3-phosphate; catalysed by Glycerol-3-phosphate dehydrogenase [NAD(+)], cytoplasmic (GPD1)
2. Eicosanoyl-CoA + Glycerol 3-phosphate => Coenzyme A + LPA(20:0/0:0); catalysed by Glycerol-3-phosphate acyltransferase 1, mitochondrial (GPAM)
3. LPA(20:0/0:0) + Octanoyl-CoA => Coenzyme A + PA(20:0/8:0); catalysed by 1-acyl-sn-glycerol-3-phosphate acyltransferase alpha (AGPAT1)
4. Water + PA(20:0/8:0) => DG(20:0/8:0/0:0) + Phosphate; catalysed by Phosphatidate phosphatase LPIN1 (LPIN1)
5. Pentadecanoyl-CoA + DG(20:0/8:0/0:0) => Coenzyme A + TG(20:0/8:0/15:0); catalysed by Diacylglycerol O-acyltransferase 1 (DGAT1)

## Linked pathways
Glycolysis via Dihydroxyacetone phosphate

## References
PMID 18238778, PMID 21873652, PMID 16214399, PMID 8944226, PMID 24549054, PMID 7772607, PMID 14702039, PMID 17974005